AGORA2 Lactobacillus iners UPII 143 D: Purine synthesis
Organism: Lactobacillus iners UPII 143 D
3 reactions and 3 genes.
Reactions are grouped by the subsystem they have in other AGORA2 strains.

reaction | equation | compartment | EC | gene rule | PMID
adenylsuccinate lyase | N6-(1,2-Dicarboxyethyl)-AMP ⇌ AMP + Fumarate | cytoplasm | 4.3.2.2 | WP_006737360.1 or HMPREF0522_RS03470 or WP_006737360.1 or HMPREF0522_RS03470 | -
adenylosuccinate lyase | (S)-2-[5-Amino-1-(5-phospho-D-ribosyl)imidazole-4-carboxamido]succinate ⇌ 5-Amino-1-(5-Phospho-D-ribosyl)imidazole-4-carboxamide + Fumarate | cytoplasm | 4.3.2.2 | WP_006737360.1 or HMPREF0522_RS03470 or WP_006737360.1 or HMPREF0522_RS03470 | -
phosphoribosylaminoimidazole synthase | ATP + 2-(Formamido)-N1-(5-phospho-D-ribosyl)acetamidine → ADP + 5-amino-1-(5-phospho-D-ribosyl)imidazole + 2 H+ + phosphate | cytoplasm | 6.3.3.1 | 928327.3.693_11.peg | -